AGORA2 Streptococcus sanguinis SK115: genome-scale metabolic model of Streptococcus sanguinis SK115 (version 2.01)
AGORA2 reconstructs the metabolism of human-associated microbes: drafts from KBase/ModelSEED refined with the DEMETER pipeline (Heinken et al. 2023, PMID 36658342).

The model has 1491 reactions, 1457 metabolites and 1016 genes. Metabolites by compartment: cytosol 1315, extracellular space 142.

Subsystems (reactions, genes):
- Glycerophospholipid metabolism: 196, 50
- Exchange/demand reaction: 154, 118
- Transport, extracellular: 142, 110
- Fatty acid synthesis: 105, 5
- Cell wall biosynthesis: 62, 40
- Nucleotide interconversion: 58, 45
- Glycolysis/gluconeogenesis: 33, 49
- Xenobiotics metabolism: 33, 35
- Vitamin B12 metabolism: 30, 26
- Folate metabolism: 29, 36
- Valine, leucine, and isoleucine metabolism: 26, 19
- Methionine and cysteine metabolism: 26, 36
- Pyruvate metabolism: 22, 40
- Pyrimidine synthesis: 22, 17
- Aminosugar metabolism: 21, 31
- Arginine and proline metabolism: 20, 22
- Peptide metabolism: 19, 4
- Histidine metabolism: 17, 24
- Pyrimidine catabolism: 17, 28
- Ubiquinone and other terpenoid-quinone biosynthesis: 16, 1
- Phenylalanine metabolism: 16, 23
- Pentose phosphate pathway: 16, 20
- Starch and sucrose metabolism: 15, 13
- Flavonoid, isoflavonoid, and polyphenol metabolism: 15, 16
- Tryptophan metabolism: 14, 19
- Pentose and glucuronate interconversions: 14, 17
- Fructose and mannose metabolism: 14, 22
- NAD metabolism: 14, 18
- Purine catabolism: 13, 16
- Galactose metabolism: 13, 22
- Glycine, serine, alanine, and threonine metabolism: 13, 19
- Reactions with no subsystem: 12, 12
- Lysine metabolism: 11, 13
- Purine synthesis: 11, 11
- CoA synthesis: 10, 13
- Propanoate metabolism: 9, 21
- Vitamin B6 metabolism: 9, 10
- Alanine and aspartate metabolism: 9, 9
- Miscellaneous: 9, 15
- Tyrosine metabolism: 8, 21
- Urea cycle: 8, 7
- Glutamate metabolism: 8, 9
- Heme synthesis: 7, 8
- Inositol phosphate metabolism: 7, 8
- Squalene and cholesterol synthesis: 7, 16
- Beta-alanine metabolism: 6, 11
- Plant polysaccharide degradation: 6, 6
- Butanoate metabolism: 6, 8
- Sulfur metabolism: 6, 11
- Glutathione metabolism: 6, 6
- Sphingolipid metabolism: 6, 8
- Glyoxylate and dicarboxylate metabolism: 6, 8
- Vitamin B2 metabolism: 6, 12
- Terpenoid backbone biosynthesis: 6, 4
- Citric acid cycle: 5, 6
- Cholesterol metabolism: 5, 5
- Thiamine metabolism: 5, 11
- Nucleotide salvage pathway: 4, 7
- Phenylpropanoid biosynthesis: 4, 2
- Drug metabolism: 4, 2
- Nucleotide sugar metabolism: 4, 9
- O-glycan degradation: 4, 2
- Vitamin A metabolism: 4, 9
- Unassigned: 4, 7
- Benzoate degradation: 3, 5
- Zeatin biosynthesis: 3, 3
- Aminobenzoate degradation: 3, 4
- Fatty acid oxidation: 3, 5
- N-glycan degradation: 3, 6
- Tetrahydrobiopterin metabolism: 3, 2
- Steroid metabolism: 2, 3
- Atrazine degradation: 2, 4
- C5-branched dibasic acid metabolism: 2, 4
- Ascorbate and aldarate metabolism: 2, 4
- Bile acid metabolism: 2, 4
- tRNA Charging: 2, 3
- Geraniol degradation: 2, 4
- Xylene degradation: 2, 1
- Lipopolysaccharide biosynthesis: 2, 3
- Histone phosphorylation: 2, 5
- Limonene and pinene degradation: 2, 2
- ROS detoxification: 2, 5
- Taurine and hypotaurine metabolism: 2, 2
- Others: 2, 8
- Carbon fixation pathways in prokaryotes: 1, 1
- Biotin metabolism: 1, 4
- Toluene degradation: 1, 1
- Nicotine degradation: 1, 1
- Heparan sulfate degradation: 1, 1
- Glycosphingolipid metabolism: 1, 4
- Arachidonic acid metabolism: 1, 1
- Biosynthesis of siderophore group nonribosomal peptides: 1, 4
- Primary amine metabolism: 1, 2
- Oxalate metabolism: 1, 1
- Cyanoamino acid metabolism: 1, 2
- Oxidative phosphorylation: 1, 2
- Lipoate metabolism: 1, 1
- Isoquinoline alkaloid biosynthesis: 1, 1
- Carbon fixation in photosynthetic organisms: 1, 1
- Selenoamino acid metabolism: 1, 4
- CoA catabolism: 1, 1
- Bile acid synthesis: 1, 6